One subsystem of Achromobacter xylosoxidans GCA_027529805.1 (cristalzucsd/Achromobacter_xylosoxidans), a genome-scale metabolic model of Achromobacter xylosoxidans: 8 reactions and 18 genes.
The model file names no subsystems; reactions are grouped by the subsystem or pathway that their identifiers have in BiGG, VMH, KEGG or MetaCyc, so a group may be only a fragment of its pathway.

1. Glycolaldehyde dehydrogenase, EC 1.2.1.21
   Nicotinamide adenine dinucleotide + H2O + Glycolaldehyde → 2 H+ + Glycolate + Nicotinamide adenine dinucleotide - reduced  (cytoplasm)
   Genes: G_MCZ8440410__46__1 or G_MCZ8438369__46__1 or G_MCZ8438369__46__1 or G_MCZ8438369__46__1 or G_MCZ8439735__46__1 or G_MCZ8441796__46__1 or G_MCZ8438205__46__1 or G_MCZ8439643__46__1
   Rhea 20004, 20002; KEGG R01333; MetaNetX MNXR100060

2. Formyltetrahydrofolate deformylase, EC 3.5.1.10
   10-Formyltetrahydrofolate + H2O → H+ + 5,6,7,8-Tetrahydrofolate + Formate  (cytoplasm)
   Genes: G_MCZ8436634__46__1
   Rhea 19833, 19835; KEGG R00944; MetaNetX MNXR99669

3. Glycine Cleavage System, EC 1.4.4.2, 1.8.1.4, 2.1.2.10
   Nicotinamide adenine dinucleotide + 5,6,7,8-Tetrahydrofolate + Glycine → Ammonium + 5,10-Methylenetetrahydrofolate + Nicotinamide adenine dinucleotide - reduced + CO2  (cytoplasm)
   Genes: (G_MCZ8439841__46__1 and G_MCZ8439113__46__1 and G_MCZ8442119__46__1 and G_MCZ8439341__46__1 and G_MCZ8442240__46__1) or (G_MCZ8438101__46__1 and G_MCZ8438099__46__1 and G_MCZ8438100__46__1)
   Rhea 27760, 27759; KEGG R01221; MetaNetX MNXR100330

4. Methylenetetrahydrofolate dehydrogenase (NADP), EC 1.5.1.5
   Nicotinamide adenine dinucleotide phosphate + 5,10-Methylenetetrahydrofolate ⇌ 5,10-Methenyltetrahydrofolate + Nicotinamide adenine dinucleotide phosphate - reduced  (cytoplasm)
   Genes: G_MCZ8442114__46__1
   Rhea 22814, 22813; KEGG R01220; MetaNetX MNXR101749

5. Methenyltetrahydrofolate cyclohydrolase, EC 3.5.4.9, 1.5.1.15
   H2O + 5,10-Methenyltetrahydrofolate ⇌ 10-Formyltetrahydrofolate + H+  (cytoplasm)
   Genes: G_MCZ8442114__46__1
   Rhea 23701, 23700; KEGG R01655; MetaNetX MNXR101748

6. Tetrahydrofolate aminomethyltransferase, EC 2.1.2.10
   H2O + 5,10-Methenyltetrahydrofolate → H+ + 5-Formyltetrahydrofolate  (cytoplasm)
   Genes: G_MCZ8438101__46__1
   Rhea 34770, 34769; KEGG R02300; MetaNetX MNXR99614

7. Aminomethyltransferase, EC 2.1.2.10
   H+ + 5-Formyltetrahydrofolate → H2O + 5,10-Methenyltetrahydrofolate  (cytoplasm)
   Genes: G_MCZ8438101__46__1 or G_MCZ8441498__46__1
   Rhea 34770, 34769; KEGG R02300; MetaNetX MNXR99614

8. 5,10-methylenetetrahydrofolate reductase (NADH), EC 1.5.1.20
   2 H+ + 5,10-Methylenetetrahydrofolate + Nicotinamide adenine dinucleotide - reduced → 5-Methyltetrahydrofolate + Nicotinamide adenine dinucleotide  (cytoplasm)
   Genes: G_MCZ8441491__46__1
   Rhea 19822, 19823; KEGG R07168; MetaNetX MNXR101751

Genes: G_MCZ8436634__46__1, G_MCZ8439841__46__1, G_MCZ8439113__46__1, G_MCZ8442119__46__1, G_MCZ8439341__46__1, G_MCZ8442240__46__1, G_MCZ8438101__46__1, G_MCZ8438099__46__1, G_MCZ8438100__46__1, G_MCZ8440410__46__1, G_MCZ8438369__46__1, G_MCZ8439735__46__1, G_MCZ8441796__46__1, G_MCZ8438205__46__1, G_MCZ8439643__46__1, G_MCZ8441498__46__1, G_MCZ8442114__46__1, G_MCZ8441491__46__1

Subsystem: Folate Metabolism